One subsystem of AGORA2 Lactobacillus jensenii SJ 7A US, a genome-scale metabolic model of Lactobacillus jensenii SJ 7A US, version 2.01: 5 reactions and 8 genes.
Reactions are grouped by the subsystem they have in other AGORA2 strains.

- 2-Hydroxybutyrate + NAD+ <=> 2-Oxobutanoate + H+ + NADH in the cytoplasm. 2-Hydroxybutyrate:NAD+ Oxidoreductase (EC 1.1.1.27), encoded by HMPREF0527_RS00035 or BUE77_RS04200 [WP_006584828.1]. Rhea 36374; KEGG R01000; MetaNetX MNXR94796.
- Acetoacetate + ATP + CoA => Acetoacetyl-CoA + AMP + Diphosphate in the cytoplasm. Acetoacetyl Coenzyme A:Acetate Coa-Transferase (EC 6.2.1.16), encoded by unknown gene and HMPREF0527_RS01120. Rhea 16120; KEGG R01357; MetaNetX MNXR95136.
- choloyl-CoA(4-) + Propanoyl-CoA <=> 3alpha,7alpha,12alpha-trihydroxy-24-oxo-5beta-cholestan-26-oyl-CoA(4-) + CoA in the cytoplasm. Propanoyl-CoA:acetyl-CoA C-acyltransferase, encoded by HMPREF0527_RS05475.
- phosphate + Propanoyl-CoA => CoA + Propanoyl phosphate in the cytoplasm. Phosphate acetyltransferase (EC 2.3.1.8), encoded by WP_006588461.1 or HMPREF0527_RS01145. MetaNetX MNXR4501.
- ADP + Propanoyl phosphate <=> ATP + Propionate in the cytoplasm. Propionate kinase (EC 2.7.2.1), encoded by HMPREF0527_RS00970 or WP_006588451.1. MetaNetX MNXR4375.

Genes: HMPREF0527_RS00035, BUE77_RS04200, HMPREF0527_RS01120, HMPREF0527_RS00970, WP_006588451.1, HMPREF0527_RS05475, WP_006588461.1, HMPREF0527_RS01145

Subsystem: Propanoate metabolism